Reactions with no subsystem in an organism or community that the file does not name (part 2 of 2)
Subsystem of MEint6647_SEED_model (celawson87/reverseEcology), a genome-scale metabolic model of an organism or community that the file does not name. It holds 159 reactions and 116 genes.

73. 9-methyl-3-oxo-decanoyl-ACP:NADP+ oxidoreductase (rxn05393_c0), EC 1.1.1.0
   9-methyl-3-oxo-decanoyl-ACP + H+ + NADPH ⇌ NADP + 9-methyl-3-hydroxy-decanoyl-ACP  (cytosol_0)
   Genes: MEint6647_CDS_1070 or MEint6647_CDS_1310 or MEint6647_CDS_1673

74. 7-methyl-trans-oct-2-enoyl-ACP:NAD+ oxidoreductase (A-specific) (rxn05440_c0), EC 1.3.1.0
   7-methyl-trans-oct-2-enoyl-ACP + H+ + NADH → NAD + 7-methyl-octanoyl-ACP  (cytosol_0)
   Genes: MEint6647_CDS_1071

75. 15-methyl-trans-hexa-dec-2-enoyl-ACP:NAD+ oxidoreductase (A-specific) (rxn05444_c0), EC 1.3.1.0
   H+ + NADH + 15-methyl-trans-hexa-dec-2-enoyl-ACP → NAD + 15-methyl-hexa-decanoyl-ACP  (cytosol_0)
   Genes: MEint6647_CDS_1071

76. Dihydrolipoamide:NAD+ oxidoreductase (rxn01241_c0), EC 1.8.1.4
   Dihydrolipoamide + NAD ⇌ Lipoamide + H+ + NADH  (cytosol_0)
   Genes: MEint6647_CDS_1393 or MEint6647_CDS_979

77. 4-methyl-trans-hex-2-enoyl-ACP:NAD+ oxidoreductase (A-specific) (rxn05433_c0), EC 1.3.1.0
   H+ + 4-methyl-trans-hex-2-enoyl-ACP + NADH → NAD + 4-methyl-hexanoyl-ACP  (cytosol_0)
   Genes: MEint6647_CDS_1071

78. RNA transcription (rxn13784_c0)
   → RNA transcription  (cytosol_0)
   Genes: unknown genes and MEint6647_CDS_1525 and unknown genes and MEint6647_CDS_232 and unknown genes and MEint6647_CDS_1626 and MEint6647_CDS_1351 and MEint6647_CDS_1099

79. 1-hexadecanoyl-sn-glycerol 3-phosphate O-acyltransferase (n-C16:0) (rxn08086_c0), EC 2.3.1.51
   1-hexadecanoyl-sn-glycerol 3-phosphate + Palmitoyl-ACP → ACP + 1,2-dihexadecanoyl-sn-glycerol 3-phosphate  (cytosol_0)
   Genes: MEint6647_CDS_1435 or MEint6647_CDS_1700

80. 12-methyl-trans-tridec-2-enoyl-ACP:NAD+ oxidoreductase (A-specific) (rxn05449_c0), EC 1.3.1.0
   H+ + NADH + 12-methyl-trans-tridec-2-enoyl-ACP → 12-methyl-tridecanoyl-ACP + NAD  (cytosol_0)
   Genes: MEint6647_CDS_1071

81. FACOAL170(ISO) (rxn05252_c0), EC 6.2.1.3
   H+ + ATP + CoA + fa11 → AMP + fa11coa + PPi  (cytosol_0)
   Genes: MEint6647_CDS_1434

82. isoheptadecanoyl-1-acylglycerol-3-phosphate O-acyltransferase (rxn10214_c0), EC 2.3.1.51
   fa11coa + 1-isoheptadecanoyl-sn-glycerol 3-phosphate → 1,2-diisoheptadecanoyl-sn-glycerol 3-phosphate + CoA  (cytosol_0)
   Genes: MEint6647_CDS_1435 or MEint6647_CDS_1700

83. isoheptadecanoyl-phosphatidate cytidylyltransferase (rxn10220_c0), EC 2.7.7.41
   1,2-diisoheptadecanoyl-sn-glycerol 3-phosphate + CTP ⇌ CDP-1,2-diisoheptadecanoylglycerol + PPi  (cytosol_0)
   Genes: MEint6647_CDS_1223

84. isoheptadecanoyl-CDPdiacylglycerol:sn-glycerol-3-phosphate 3-phosphatidyltransferase (rxn10259_c0), EC 2.7.8.5
   CDP-1,2-diisoheptadecanoylglycerol + Glycerol-3-phosphate ⇌ Diisoheptadecanoylphosphatidylglycerophosphate + CMP  (cytosol_0)
   Genes: MEint6647_CDS_999 or MEint6647_CDS_1403 or MEint6647_CDS_1642

85. citrate hydro-lyase (rxn00973_c0), EC 4.2.1.3
   Citrate ⇌ Isocitrate  (cytosol_0)
   Genes: unknown genes and MEint6647_CDS_1417

86. 9-methyl-trans-dec-2-enoyl-ACP:NAD+ oxidoreductase (A-specific) (rxn05441_c0), EC 1.3.1.0
   H+ + NADH + 9-methyl-trans-dec-2-enoyl-ACP → 9-methyl-decanoyl-ACP + NAD  (cytosol_0)
   Genes: MEint6647_CDS_1071

87. L-Lactate dehydrogenase (ubiquinone) (rxn08792_c0), EC 1.1.2.3
   Ubiquinone-8 + L-Lactate → Ubiquinol-8 + Pyruvate  (cytosol_0)
   Genes: MEint6647_CDS_1774

88. 12-methyl-3-oxo-tridecanoyl-ACP:NADP+ oxidoreductase (rxn05426_c0), EC 1.1.1.0
   12-methyl-3-oxo-tridecanoyl-ACP + H+ + NADPH ⇌ NADP + 12-methyl-3-hydroxy-tridecanoyl-ACP  (cytosol_0)
   Genes: MEint6647_CDS_1070 or MEint6647_CDS_1310 or MEint6647_CDS_1673

89. 6-methyl-3-oxo-octanoyl-ACP:NADP+ oxidoreductase (rxn05364_c0), EC 1.1.1.0
   H+ + 6-methyl-3-oxo-octanoyl-ACP + NADPH ⇌ 6-methyl-3-hydroxy-octanoyl-ACP + NADP  (cytosol_0)
   Genes: MEint6647_CDS_1070 or MEint6647_CDS_1310 or MEint6647_CDS_1673

90. 14-methyl-3-oxo-pentadecanoyl-ACP:NADP+ oxidoreductase (rxn05430_c0), EC 1.1.1.0
   H+ + 14-methyl-3-oxo-pentadecanoyl-ACP + NADPH ⇌ NADP + 14-methyl-3-hydroxy-pentadecanoyl-ACP  (cytosol_0)
   Genes: MEint6647_CDS_1070 or MEint6647_CDS_1310 or MEint6647_CDS_1673

91. 4-methyl-trans-pent-2-enoyl-ACP:NAD+ oxidoreductase (A-specific) (rxn05445_c0), EC 1.3.1.0
   H+ + NADH + 4-methyl-trans-pent-2-enoyl-ACP → NAD + 4-methyl-pentanoyl-ACP  (cytosol_0)
   Genes: MEint6647_CDS_1071

92. FACOAL140(ISO) (rxn05247_c0), EC 6.2.1.3
   H+ + ATP + fa1 + CoA → AMP + PPi + fa1coa  (cytosol_0)
   Genes: MEint6647_CDS_1434

93. isotetradecanoyl-1-acylglycerol-3-phosphate O-acyltransferase (rxn10216_c0), EC 2.3.1.51
   1-isotetradecanoyl-sn-glycerol 3-phosphate + fa1coa → CoA + 1,2-diisotetradecanoyl-sn-glycerol 3-phosphate  (cytosol_0)
   Genes: MEint6647_CDS_1435 or MEint6647_CDS_1700

94. isotetradecanoyl-phosphatidate cytidylyltransferase (rxn10222_c0), EC 2.7.7.41
   1,2-diisotetradecanoyl-sn-glycerol 3-phosphate + CTP ⇌ CDP-1,2-diisotetradecanoylglycerol + PPi  (cytosol_0)
   Genes: MEint6647_CDS_1223

95. isotetradecanoyl-CDPdiacylglycerol:sn-glycerol-3-phosphate 3-phosphatidyltransferase (rxn10261_c0), EC 2.7.8.5
   Glycerol-3-phosphate + CDP-1,2-diisotetradecanoylglycerol ⇌ Diisotetradecanoylphosphatidylglycerophosphate + CMP  (cytosol_0)
   Genes: MEint6647_CDS_999 or MEint6647_CDS_1403 or MEint6647_CDS_1642

96. 6-methyl-trans-hept-2-enoyl-ACP:NAD+ oxidoreductase (A-specific) (rxn05446_c0), EC 1.3.1.0
   H+ + 6-methyl-trans-hept-2-enoyl-ACP + NADH → NAD + 6-methyl-heptanoyl-ACP  (cytosol_0)
   Genes: MEint6647_CDS_1071

97. 8-methyl-trans-dec-2-enoyl-ACP:NAD+ oxidoreductase (A-specific) (rxn05435_c0), EC 1.3.1.0
   8-methyl-trans-dec-2-enoyl-ACP + H+ + NADH → 8-methyl-decanoyl-ACP + NAD  (cytosol_0)
   Genes: MEint6647_CDS_1071

98. 4-methyl-3-oxo-pentanoyl-ACP:NADP+ oxidoreductase (rxn05410_c0), EC 1.1.1.0
   H+ + 4-methyl-3-oxo-pentanoyl-ACP + NADPH ⇌ NADP + 4-methyl-3-hydroxy-pentanoyl-ACP  (cytosol_0)
   Genes: MEint6647_CDS_1070 or MEint6647_CDS_1310 or MEint6647_CDS_1673

99. guanylate kinase (GMP:dATP) (rxn09562_c0), EC 2.7.4.8
   GMP + dATP ⇌ dADP + GDP  (cytosol_0)
   Genes: MEint6647_CDS_1239

100. FACOAL150(anteiso) (rxn05248_c0), EC 6.2.1.3
   H+ + ATP + fa4 + CoA → AMP + fa4coa + PPi  (cytosol_0)
   Genes: MEint6647_CDS_1434

101. anteisopentadecanoyl-1-acylglycerol-3-phosphate O-acyltransferase (rxn10218_c0), EC 2.3.1.51
   fa4coa + 1-anteisopentadecanoyl-sn-glycerol 3-phosphate → 1,2-dianteisopentadecanoyl-sn-glycerol 3-phosphate + CoA  (cytosol_0)
   Genes: MEint6647_CDS_1435 or MEint6647_CDS_1700

102. anteisopentadecanoyl-phosphatidate cytidylyltransferase (rxn10224_c0), EC 2.7.7.41
   1,2-dianteisopentadecanoyl-sn-glycerol 3-phosphate + CTP ⇌ PPi + CDP-1,2-dianteisopentadecanoylglycerol  (cytosol_0)
   Genes: MEint6647_CDS_1223

103. anteisopentadecanoyl-CDPdiacylglycerol:sn-glycerol-3-phosphate 3-phosphatidyltransferase (rxn10263_c0), EC 2.7.8.5
   Glycerol-3-phosphate + CDP-1,2-dianteisopentadecanoylglycerol ⇌ Dianteisopentadecanoylphosphatidylglycerophosphate + CMP  (cytosol_0)
   Genes: MEint6647_CDS_999 or MEint6647_CDS_1403 or MEint6647_CDS_1642

104. palmitoyl-lipoteichoic acid synthesis (n=24), linked, N-acetylglucosamine substituted (rxn10307_c0), EC 2.7.8.-
   Palmitoyllipoteichoic acid (n=24), linked, unsubstituted + 24 UDP-N-acetylglucosamine ⇌ 24 UDP + Palmitoyllipoteichoic acid (n=24), linked, N-acetyl-D-glucosamine  (cytosol_0)
   Genes: MEint6647_CDS_1175

105. 1-hexadec-7-enoyl-sn-glycerol 3-phosphate O-acyltransferase (n-C16:1) (rxn08087_c0), EC 2.3.1.51
   Hexadecenoyl-ACP + 1-hexadec-9-enoyl-sn-glycerol 3-phosphate → ACP + 1,2-dihexadec-9-enoyl-sn-glycerol 3-phosphate  (cytosol_0)
   Genes: MEint6647_CDS_1435 or MEint6647_CDS_1700

106. CDP-diacylglycerol synthetase (n-C16:1) (rxn08310_c0), EC 2.7.7.41
   1,2-dihexadec-9-enoyl-sn-glycerol 3-phosphate + CTP ⇌ PPi + CDP-1,2-dihexadec-9-enoylglycerol  (cytosol_0)
   Genes: MEint6647_CDS_1223

107. Phosphatidylglycerol synthase (n-C16:1) (rxn09112_c0), EC 2.7.8.5
   Glycerol-3-phosphate + CDP-1,2-dihexadec-9-enoylglycerol ⇌ Phosphatidylglycerophosphate dihexadec-9-enoyl + CMP  (cytosol_0)
   Genes: MEint6647_CDS_999 or MEint6647_CDS_1403 or MEint6647_CDS_1642

108. Ferredoxin:NADP+ oxidoreductase (rxn05937_c0), EC 1.18.1.2
   H+ + NADP + Reducedferredoxin ⇌ Oxidizedferredoxin + NADPH  (cytosol_0)
   Genes: MEint6647_CDS_1858

109. 2-oxoglutarate synthase (rev) (rxn05939_c0), EC 1.2.7.3
   H+ + Succinyl-CoA + CO2 + Reducedferredoxin ⇌ Oxidizedferredoxin + 2-Oxoglutarate + CoA  (cytosol_0)
   Genes: MEint6647_CDS_1454 or MEint6647_CDS_1453

110. isotetradecanoyl-lipoteichoic acid synthesis (n=24), linked, N-acetylglucosamine substituted (rxn10312_c0), EC 2.7.8.-
   Isotetradecanoyllipoteichoic acid (n=24), linked, unsubstituted + 24 UDP-N-acetylglucosamine ⇌ 24 UDP + Isotetradecanoyllipoteichoic acid (n=24), linked, N-acetyl-D-glucosamine  (cytosol_0)
   Genes: MEint6647_CDS_1175

111. 1L-myo-Inositol-1-phosphate lyase (isomerizing) (rxn00609_c0), EC 5.5.1.4
   Inositol 1-phosphate ⇌ D-glucose-6-phosphate  (cytosol_0)
   Genes: MEint6647_CDS_1666

112. FACOAL170(anteiso) (rxn05251_c0), EC 6.2.1.3
   H+ + ATP + fa12 + CoA → fa12coa + AMP + PPi  (cytosol_0)
   Genes: MEint6647_CDS_1434

113. anteisoheptadecanoyl-1-acylglycerol-3-phosphate O-acyltransferase (rxn10215_c0), EC 2.3.1.51
   1-anteisoheptadecanoyl-sn-glycerol 3-phosphate + fa12coa → 1,2-dianteisoheptadecanoyl-sn-glycerol 3-phosphate + CoA  (cytosol_0)
   Genes: MEint6647_CDS_1435 or MEint6647_CDS_1700

114. anteisoheptadecanoyl-phosphatidate cytidylyltransferase (rxn10221_c0), EC 2.7.7.41
   1,2-dianteisoheptadecanoyl-sn-glycerol 3-phosphate + CTP ⇌ CDP-1,2-dianteisoheptadecanoylglycerol + PPi  (cytosol_0)
   Genes: MEint6647_CDS_1223

115. anteisoheptadecanoyl-CDPdiacylglycerol:sn-glycerol-3-phosphate 3-phosphatidyltransferase (rxn10260_c0), EC 2.7.8.5
   CDP-1,2-dianteisoheptadecanoylglycerol + Glycerol-3-phosphate ⇌ Dianteisoheptadecanoylphosphatidylglycerophosphate + CMP  (cytosol_0)
   Genes: MEint6647_CDS_999 or MEint6647_CDS_1403 or MEint6647_CDS_1642

116. 5-methyl-trans-hex-2-enoyl-ACP:NAD+ oxidoreductase (A-specific) (rxn05439_c0), EC 1.3.1.0
   H+ + NADH + 5-methyl-trans-hex-2-enoyl-ACP → 5-methyl-hexanoyl-ACP + NAD  (cytosol_0)
   Genes: MEint6647_CDS_1071

117. 13-methyl-3-oxo-tetra-decanoyl-ACP:NADP+ oxidoreductase (rxn05401_c0), EC 1.1.1.0
   13-methyl-3-oxo-tetra-decanoyl-ACP + H+ + NADPH ⇌ NADP + 13-methyl-3-hydroxy-tetra-decanoyl-ACP  (cytosol_0)
   Genes: MEint6647_CDS_1070 or MEint6647_CDS_1310 or MEint6647_CDS_1673

118. 1-octadecanoyl-sn-glycerol 3-phosphate O-acyltransferase (n-C18:0) (rxn08088_c0), EC 2.3.1.51
   Octadecanoyl-ACP + 1-octadecanoyl-sn-glycerol 3-phosphate → ACP + 1,2-dioctadecanoyl-sn-glycerol 3-phosphate  (cytosol_0)
   Genes: MEint6647_CDS_1435 or MEint6647_CDS_1700

119. CDP-diacylglycerol synthetase (n-C18:0) (rxn08311_c0), EC 2.7.7.41
   1,2-dioctadecanoyl-sn-glycerol 3-phosphate + CTP ⇌ CDP-1,2-dioctadecanoylglycerol + PPi  (cytosol_0)
   Genes: MEint6647_CDS_1223

120. Phosphatidylglycerol synthase (n-C18:0) (rxn09113_c0), EC 2.7.8.5
   CDP-1,2-dioctadecanoylglycerol + Glycerol-3-phosphate ⇌ Phosphatidylglycerophosphate dioctadecanoyl + CMP  (cytosol_0)
   Genes: MEint6647_CDS_999 or MEint6647_CDS_1403 or MEint6647_CDS_1642

121. isoheptadecanoyl-lipoteichoic acid synthesis (n=24), linked, N-acetylglucosamine substituted (rxn10310_c0), EC 2.7.8.-
   Isoheptadecanoyllipoteichoic acid (n=24), linked, unsubstituted + 24 UDP-N-acetylglucosamine ⇌ Isoheptadecanoyllipoteichoic acid (n=24), linked, N-acetyl-D-glucosamine + 24 UDP  (cytosol_0)
   Genes: MEint6647_CDS_1175

122. 11-methyl-trans-dodec-2-enoyl-ACP:NAD+ oxidoreductase (A-specific) (rxn05442_c0), EC 1.3.1.0
   H+ + NADH + 11-methyl-trans-dodec-2-enoyl-ACP → NAD + 11-methyl-dodecanoyl-ACP  (cytosol_0)
   Genes: MEint6647_CDS_1071

123. Undecaprenyl-diphospho-N-acetylmuramoyl-(N-acetylglucosamine)- (rxn03406_c0), EC 6.3.1.2
   ATP + NH3 + Undecaprenyl-diphospho-N-acetylmuramoyl-(N-acetylglucosamine)-L-alanyl-D-glutamyl-L-lysyl-D-alanyl-D-alanine → H+ + Phosphate + Undecaprenyl-diphospho-N-acetylmuramoyl-(N-acetylglucosamine)-L-alanyl-D-glutaminyl-L-lysyl-D-alanyl-D-alanine + ADP  (cytosol_0)
   Genes: MEint6647_CDS_1169 or MEint6647_CDS_1333

124. 3-Hydroxy-2-methylpropanoate:NAD+ oxidoreductase (rxn01480_c0), EC 1.1.1.35
   3-Hydroxyisobutyrate + NAD ⇌ H+ + 3-Oxo-2-methylpropanoate + NADH  (cytosol_0)
   Genes: MEint6647_CDS_1038

125. 2-Methyl-3-oxopropanoate:NAD+ oxidoreductase (CoA-propanoylating) (rxn00671_c0), EC 1.2.1.27
   3-Oxo-2-methylpropanoate + NAD + CoA ⇌ Propionyl-CoA + CO2 + NADH  (cytosol_0)
   Genes: MEint6647_CDS_1047

126. aldehyde dehydrogenase (aminoacetaldehyde, NAD) (rxn05735_c0)
   H2O + NAD + Aminoacetaldehyde → 2 H+ + NADH + Glycine  (cytosol_0)
   Genes: MEint6647_CDS_947 or MEint6647_CDS_1158 or MEint6647_CDS_1313 or MEint6647_CDS_1132 or MEint6647_CDS_1722

127. aminopeptidase (rxn12638_c0)
   gly-pro-L + H2O → H+ + L-Proline + Glycine  (cytosol_0)
   Genes: MEint6647_CDS_1645 or MEint6647_CDS_1264 or (MEint6647_CDS_1328 or MEint6647_CDS_1530) or MEint6647_CDS_978

128. aminopeptidase (rxn12643_c0), EC 3.4.13.18
   H2O + Ala-Leu → L-Leucine + L-Alanine  (cytosol_0)
   Genes: MEint6647_CDS_1645 or MEint6647_CDS_1264 or (MEint6647_CDS_1328 or MEint6647_CDS_1530) or MEint6647_CDS_978

129. 8-methyl-trans-non-2-enoyl-ACP:NAD+ oxidoreductase (A-specific) (rxn05447_c0), EC 1.3.1.0
   8-methyl-trans-non-2-enoyl-ACP + H+ + NADH → 8-methyl-nonanoyl-ACP + NAD  (cytosol_0)
   Genes: MEint6647_CDS_1071

130. 4-methyl-3-oxo-hexanoyl-ACP:NADP+ oxidoreductase (rxn05360_c0), EC 1.1.1.0
   4-methyl-3-oxo-hexanoyl-ACP + H+ + NADPH ⇌ NADP + 4-methyl-3-hydroxy-hexanoyl-ACP  (cytosol_0)
   Genes: MEint6647_CDS_1070 or MEint6647_CDS_1310 or MEint6647_CDS_1673

131. 14-methyl-trans-hexa-dec-2-enoyl-ACP:NAD+ oxidoreductase (A-specific) (rxn05438_c0), EC 1.3.1.0
   14-methyl-trans-hexa-dec-2-enoyl-ACP + H+ + NADH → 14-methyl-hexa-decanoyl-ACP + NAD  (cytosol_0)
   Genes: MEint6647_CDS_1071

132. 1-tetradec-7-enoyl-sn-glycerol 3-phosphate O-acyltransferase (n-C14:1) (rxn08085_c0), EC 2.3.1.51
   Tetradecenoyl-ACP + 1-tetradec-7-enoyl-sn-glycerol 3-phosphate → ACP + 1,2-ditetradec-7-enoyl-sn-glycerol 3-phosphate  (cytosol_0)
   Genes: MEint6647_CDS_1435 or MEint6647_CDS_1700

133. CDP-diacylglycerol synthetase (n-C14:1) (rxn08308_c0), EC 2.7.7.41
   1,2-ditetradec-7-enoyl-sn-glycerol 3-phosphate + CTP ⇌ PPi + CDP-1,2-ditetradec-7-enoylglycerol  (cytosol_0)
   Genes: MEint6647_CDS_1223

134. Phosphatidylglycerol synthase (n-C14:1) (rxn09110_c0), EC 2.7.8.5
   Glycerol-3-phosphate + CDP-1,2-ditetradec-7-enoylglycerol ⇌ Phosphatidylglycerophosphate ditetradec-7-enoyl + CMP  (cytosol_0)
   Genes: MEint6647_CDS_999 or MEint6647_CDS_1403 or MEint6647_CDS_1642

135. fatty-acid--CoA ligase (octadecenoate) (rxn09448_c0), EC 6.2.1.3
   octadecenoate + H+ + ATP + CoA → AMP + Octadecenoyl-CoA + PPi  (cytosol_0)
   Genes: MEint6647_CDS_1434

136. anteisopentadecanoyl-lipoteichoic acid synthesis (n=24), linked, N-acetylglucosamine substituted (rxn10314_c0), EC 2.7.8.-
   Anteisopentadecanoyllipoteichoic acid (n=24), linked, unsubstituted + 24 UDP-N-acetylglucosamine ⇌ 24 UDP + Anteisopentadecanoyllipoteichoic acid (n=24), linked, N-acetyl-D-glucosamine  (cytosol_0)
   Genes: MEint6647_CDS_1175

137. 6-methyl-3-oxo-heptanoyl-ACP:NADP+ oxidoreductase (rxn05414_c0), EC 1.1.1.0
   6-methyl-3-oxo-heptanoyl-ACP + H+ + NADPH ⇌ NADP + 6-methyl-3-hydroxy-heptanoyl-ACP  (cytosol_0)
   Genes: MEint6647_CDS_1070 or MEint6647_CDS_1310 or MEint6647_CDS_1673

138. 15-methyl-3-oxo-hexa-decanoyl-ACP:NADP+ oxidoreductase (rxn05405_c0), EC 1.1.1.0
   15-methyl-3-oxo-hexa-decanoyl-ACP + H+ + NADPH ⇌ NADP + 15-methyl-3-hydroxy-hexa-decanoyl-ACP  (cytosol_0)
   Genes: MEint6647_CDS_1070 or MEint6647_CDS_1310 or MEint6647_CDS_1673

139. 14-methyl-trans-pentadec-2-enoyl-ACP:NAD+ oxidoreductase (A-specific) (rxn05450_c0), EC 1.3.1.0
   14-methyl-trans-pentadec-2-enoyl-ACP + H+ + NADH → 14-methyl-pentadecanoyl-ACP + NAD  (cytosol_0)
   Genes: MEint6647_CDS_1071

140. 1-tetradecanoyl-sn-glycerol 3-phosphate O-acyltransferase (n-C14:0) (rxn08084_c0), EC 2.3.1.51
   1-tetradecanoyl-sn-glycerol 3-phosphate + Myristoyl-ACP → 1,2-ditetradecanoyl-sn-glycerol 3-phosphate + ACP  (cytosol_0)
   Genes: MEint6647_CDS_1435 or MEint6647_CDS_1700

141. fatty-acid--CoA ligase (hexadecenoate), peroxisomal (rxn09450_c0), EC 6.2.1.3
   H+ + ATP + hexadecenoate + CoA → Hexadecenoyl-CoA + AMP + PPi  (cytosol_0)
   Genes: MEint6647_CDS_1434

142. 7-methyl-3-oxo-octanoyl-ACP:NADP+ oxidoreductase (rxn05389_c0), EC 1.1.1.0
   H+ + 7-methyl-3-oxo-octanoyl-ACP + NADPH ⇌ NADP + 7-methyl-3-hydroxy-octanoyl-ACP  (cytosol_0)
   Genes: MEint6647_CDS_1070 or MEint6647_CDS_1310 or MEint6647_CDS_1673

143. stearoyl-1-acylglycerol-3-phosphate O-acyltransferase (rxn10213_c0), EC 2.3.1.51
   1-octadecanoyl-sn-glycerol 3-phosphate + strcoa → 1,2-dioctadecanoyl-sn-glycerol 3-phosphate + CoA  (cytosol_0)
   Genes: MEint6647_CDS_1435 or MEint6647_CDS_1700

144. 14-methyl-3-oxo-hexa-decanoyl-ACP:NADP+ oxidoreductase (rxn05380_c0), EC 1.1.1.0
   H+ + 14-methyl-3-oxo-hexa-decanoyl-ACP + NADPH ⇌ 14-methyl-3-hydroxy-hexa-decanoyl-ACP + NADP  (cytosol_0)
   Genes: MEint6647_CDS_1070 or MEint6647_CDS_1310 or MEint6647_CDS_1673

145. isopentadecanoyl-lipoteichoic acid synthesis (n=24), linked, N-acetylglucosamine substituted (rxn10313_c0), EC 2.7.8.-
   Isopentadecanoyllipoteichoic acid (n=24), linked, unsubstituted + 24 UDP-N-acetylglucosamine ⇌ Isopentadecanoyllipoteichoic acid (n=24), linked, N-acetyl-D-glucosamine + 24 UDP  (cytosol_0)
   Genes: MEint6647_CDS_1175

146. Ferrocytochrome-c:oxygen oxidoreductase (rxn00058_c0), EC 1.9.3.1
   4 H+ + 4 Cytochrome c2+ + O2 ⇌ 2 H2O + 4 Cytochrome c3+  (cytosol_0)
   Genes: MEint6647_CDS_1852 or MEint6647_CDS_1294

147. O-Succinylbenzoyl-CoA 1,4-dihydroxy-2-naphthoate-lyase (rxn02898_c0), EC 4.1.3.36
   Succinylbenzoyl-CoA → 1-4-Dihydroxy-2-naphthoate + CoA  (cytosol_0)
   Genes: MEint6647_CDS_1247 or MEint6647_CDS_1479

148. rxn04132 (rxn04132_c0)
   H2O + 5-Hydroxyisourate → CO2 + (R)-Allantoin  (cytosol_0)
   Genes: unknown gene

149. rxn04133 (rxn04133_c0)
   H2O + 5-Hydroxyisourate → Allantoin + CO2  (cytosol_0)
   Genes: unknown gene

150. EX H (EX_cpd00067_e0)
   H+ ⇌ H_b  (extracellular_0)

151. fumarate reductase (rxn08527_c0), EC 1.3.99.1
   Fumarate + Menaquinol 8 ⇌ Succinate + Menaquinone 8  (cytosol_0)
   Genes: (MEint6647_CDS_1503 and MEint6647_CDS_1502) or (unknown gene and MEint6647_CDS_1501 and unknown gene and (MEint6647_CDS_1396 or MEint6647_CDS_1500) and unknown genes or MEint6647_CDS_1502

152. fumarate reductase (rxn08528_c0), EC 1.3.99.1
   Fumarate + 2-Demethylmenaquinol 8 ⇌ Succinate + 2-Demethylmenaquinone 8  (cytosol_0)
   Genes: (MEint6647_CDS_1503 and MEint6647_CDS_1502) or MEint6647_CDS_1502 or (unknown gene and MEint6647_CDS_1501 and unknown gene and (MEint6647_CDS_1396 or MEint6647_CDS_1500) and unknown genes

153. NADH dehydrogenase (demethylmenaquinone-8 & 0 protons) (rxn08976_c0), EC 1.6.5.3
   H+ + NADH + 2-Demethylmenaquinone 8 → NAD + 2-Demethylmenaquinol 8  (cytosol_0)
   Genes: MEint6647_CDS_1448

154. NADH dehydrogenase (menaquinone-8 & 0 protons) (rxn08971_c0), EC 1.6.5.3
   H+ + NADH + Menaquinone 8 → NAD + Menaquinol 8  (cytosol_0)
   Genes: MEint6647_CDS_1448

155. L-Lactate dehydrogenase (menaquinone) (rxn08793_c0), EC 1.1.2.3
   L-Lactate + Menaquinone 8 → Pyruvate + Menaquinol 8  (cytosol_0)
   Genes: MEint6647_CDS_1774

156. hydrogen peroxide reductase (thioredoxin) (rxn09296_c0), EC 1.11.1.-
   trdrd + H2O2 → trdox + 2 H2O  (cytosol_0)
   Genes: MEint6647_CDS_1678 or MEint6647_CDS_955

157. peptide-methionine:thioredoxin-disulfide S-oxidoreductase (rxn07438_c0), EC 1.8.4.12
   trdox + H2O + Peptide-L-methionine ⇌ Peptide-L-methionine (R)-S-oxide + trdrd  (cytosol_0)
   Genes: MEint6647_CDS_1412

158. Acetyl-CoA:carbon-dioxide ligase (ADP-forming) (rxn06673_c0), EC 6.4.1.2
   Carboxybiotin-carboxyl-carrier protein + Acetyl-CoA → Holo-[carboxylase] + Malonyl-CoA  (cytosol_0)
   Genes: MEint6647_CDS_1389 and MEint6647_CDS_1389

159. biotin-carboxyl-carrier-protein:carbon-dioxide ligase (ADP-forming) (rxn06672_c0), EC 6.3.4.14
   ATP + Holo-[carboxylase] + H2CO3 ⇌ H+ + Phosphate + Carboxybiotin-carboxyl-carrier protein + ADP  (cytosol_0)
   Genes: MEint6647_CDS_1392 and MEint6647_CDS_1392 and MEint6647_CDS_1388 and unknown gene